Reactions with no subsystem in Lactobacillus reuteri CF48 3A
Subsystem of AGORA2 Lactobacillus reuteri CF48 3A, a genome-scale metabolic model of Lactobacillus reuteri CF48 3A, version 2.01. It holds 1 reaction.

- 0.0078094 acyl carrier protein + 0.092476 Peptidoglycan polymer (n subunits) + 0.50006 L-alanine + 0.0078094 S-Adenosyl-L-methionine + 0.28827 L-arginine + 0.23468 L-asparagine + 0.23468 L-aspartate + 40.1701 ATP + 0.0078094 calcium(2+) + 0.0078094 Chloride + 0.0078094 Coenzyme A + 0.0078094 Co2+ + 0.12988 CTP + 0.0078094 Cu2+ + 0.08898 L-cysteine + 0.011747 dATP + 0.011747 dCTP + 0.011747 dGTP + DNA replication + 0.011747 dTTP + 0.0078094 Flavin adenine dinucleotide oxidized + 0.0078094 Fe2+ + 0.0078094 Fe3+ + 0.25601 L-glutamine + 0.25601 L-glutamate + 0.5958 Glycine + 0.001806 glycerol teichoic acid (n=45), linked, unsubstituted + 0.001806 glycerol teichoic acid (n=45), linked, D-ala substituted + 0.001806 glycerol teichoic acid (n=45), linked, glucose substituted + 0.2091 GTP + 34.7965 Water + 0.092623 L-histidine + 0.28255 L-isoleucine + 0.0078094 potassium + 0.43866 L-leucine + 0.33355 L-lysine + 0.14934 L-methionine + 0.0078094 magnesium + 0.0078094 Mn2+ + 0.0078094 Nicotinamide adenine dinucleotide + 0.0078094 Nicotinamide adenine dinucleotide phosphate + 0.18056 L-phenylalanine + 0.21543 L-proline + Protein biosynthesis + 0.0078094 Pyridoxal 5-phosphate + 0.0078094 Riboflavin + RNA transcription + 0.2097 L-serine + 0.0078094 sulfate + 0.001885 minor teichoic acid (acetylgalactosamine glucose phosphate, n=30) + 0.24665 L-threonine + 0.055157 L-tryptophan + 0.13425 L-tyrosine + 0.092476 Undecaprenyl diphosphate + 0.14027 UTP + 0.4116 L-valine + 0.0078094 Zinc => 0.092476 Peptidoglycan polymer (n-1 subunits) + 40 ADP + 0.0078094 apoprotein + Produced biomass + 40 proton + 39.9922 hydrogenphosphate + 0.6024 Diphosphate in the cytoplasm. biomass525, no gene assigned.